Cardiolipin Biosynthesis CL(20:4(5Z,8Z,11Z,14Z)/18:1(9Z)/20:2(11Z,14Z)/22:6(4Z,7Z,10Z,13Z,16Z,19Z)) (SMP0699976)

Organism: Rattus norvegicus
Category: Metabolite Pathway / Metabolic

Description:
Cardiolipin (CL) is an important component of the inner mitochondrial membrane where it constitutes about 20% of the total lipid composition. It is essential for the optimal function of numerous enzymes that are involved in mitochondrial energy metabolism (Wikipedia). Cardiolipin biosynthesis occurs mainly in the mitochondria, but there also exists an alternative synthesis route for CDP-diacylglycerol that takes place in the endoplasmic reticulum. This second route may supplement this pathway. All membrane-localized enzymes are coloured dark green in the image. First, dihydroxyacetone phosphate (or glycerone phosphate) from glycolysis is used by the cytosolic enzyme glycerol-3-phosphate dehydrogenase [NAD(+)] to synthesize sn-glycerol 3-phosphate. Second, the mitochondrial outer membrane enzyme glycerol-3-phosphate acyltransferase esterifies an acyl-group to the sn-1 position of sn-glycerol 3-phosphate to form 1-acyl-sn-glycerol 3-phosphate (lysophosphatidic acid or LPA). Third, the enzyme 1-acyl-sn-glycerol-3-phosphate acyltransferase converts LPA into phosphatidic acid (PA or 1,2-diacyl-sn-glycerol 3-phosphate) by esterifying an acyl-group to the sn-2 position of the glycerol backbone. PA is then transferred to the inner mitochondrial membrane to continue cardiolipin synthesis. Fourth, magnesium-dependent phosphatidate cytidylyltransferase catalyzes the conversion of PA into CDP-diacylglycerol. Fifth, CDP-diacylglycerol--glycerol-3-phosphate 3-phosphatidyltransferase synthesizes phosphatidylglycerophosphate (PGP). Sixth, phosphatidylglycerophosphatase and protein-tyrosine phosphatase dephosphorylates PGP to form phosphatidylglycerol (PG). Last, cardiolipin synthase catalyzes the synthesis of cardiolipin by transferring a phosphatidyl group from a second CDP-diacylglycerol to PG. It requires a divalent metal cation cofactor.

References:
PMID 15057822, PMID 22673903, PMID 15489334, PMID 15632090